EMBL GEMs Arthrobacter castelli DSM 16402: Fructose and mannose metabolism
Organism: Arthrobacter castelli DSM 16402
3 reactions and 4 genes.
The model file names no subsystems; reactions are grouped by the subsystem or pathway that their identifiers have in BiGG, VMH, KEGG or MetaCyc, so a group may be only a fragment of its pathway.

1. D Fructose 1 phosphate D glyceraldehyde 3 phosphate lyase (FBA2), EC 4.1.2.13
   D-Fructose 1-phosphate ⇌ Dihydroxyacetone phosphate + D-Glyceraldehyde  (cytosol)
   Genes: WP_026820752.1

2. L-rhamnose transport via proton symport (RMNt)
   H+ [extracellular space] + L-Rhamnose [extracellular space] → H+ [cytosol] + L-Rhamnose [cytosol]
   Genes: WP_081416741.1

3. D sorbitol dehydrogenase  D fructose producing (SBTD_D2), EC 1.1.1.15
   NAD+ + D-Sorbitol → D-Fructose + H+ + NADH  (cytosol)
   Genes: WP_026819849.1 or WP_026820725.1

Genes: WP_026820752.1, WP_081416741.1, WP_026819849.1, WP_026820725.1